272563.120 (emmamglass/PATHGENN): Phenylalanine, tyrosine and tryptophan biosynthesis
Organism: Clostridioides difficile 630
17 reactions and 25 genes.
The model file names no subsystems; reactions are grouped by the subsystem or pathway that their identifiers have in BiGG, VMH, KEGG or MetaCyc, so a group may be only a fragment of its pathway.
The model names genes by KEGG entries, such as cdf:CD630_27080. These are probably homologs, not this organism's own genes.

1. Shikimate 5-Dehydrogenase, EC 1.1.1.25, 1.1.1.282
   Shikimate + NADP <=> 3-Dehydroshikimate + NADPH + H+  (cytosol)
   Genes: cdf:CD630_27080 or cdf:CD630_18370 or ptp:RCA23_c30470 or fpla:A4U99_01790

2. 3-DEHYDROQUINATE-DEHYDRATASE-RXN, EC 4.2.1.10
   5-Dehydroquinate <=> H2O + 3-Dehydroshikimate  (cytosol)
   Genes: cdf:CD630_22170

3. ATP:shikimate 3-phosphotransferase, EC 2.7.1.71
   ATP + Shikimate <=> 3-phosphoshikimate + ADP + H+  (cytosol)
   Genes: cdf:CD630_18380

4. 3-Phosphoshikimate 1-Carboxyvinyltransferase, EC 2.5.1.19
   Phosphoenolpyruvate + 3-phosphoshikimate => Phosphate + 5-O--1-Carboxyvinyl-3-phosphoshikimate  (cytosol)
   Genes: cdf:CD630_18340

5. Chorismate Synthase, EC 4.2.3.5
   5-O--1-Carboxyvinyl-3-phosphoshikimate => Chorismate + Phosphate  (cytosol)
   Genes: cdf:CD630_18350

6. ANS, EC 4.1.3.27
   L-Glutamine + Chorismate => Pyruvate + L-Glutamate + H+ + Anthranilate  (cytosol)
   Genes: sen:SACE_5354 or bba:Bd0234

7. ANPRT, EC 2.4.2.18
   Anthranilate + PRPP => N-5-phosphoribosyl-anthranilate + PPi + H+  (cytosol)
   Genes: daa:AKL17_1428

8. Chorismate Pyruvate-Lyase (Amino-Accepting; Anthranilate-Forming), EC 4.1.3.27
   NH3 + Chorismate => H2O + Pyruvate + H+ + Anthranilate  (cytosol)
   Genes: sen:SACE_5354 or bba:Bd0234

9. Chorismate Mutase, EC 5.4.99.5
   Chorismate => Prephenate  (cytosol)
   Genes: cdf:CD630_18360 or jar:G7057_06415

10. L-arogenate:2-oxoglutarate aminotransferase, EC 2.6.1.57, 2.6.1.78
   Oxaloacetate + Pretyrosine <=> Prephenate + L-Aspartate  (cytosol)
   Genes: mdv:C5Q96_00430 or cdf:CD630_23820

11. Prephenate Dehydratase, EC 4.2.1.51, 4.2.1.91
   H+ + Prephenate => H2O + CO2 + Phenylpyruvate  (cytosol)
   Genes: alq:C7Y71_000395 or ful:C4N20_13790 or lne:FZC33_18180 or cdf:CD630_18360 or fva:FV113G1_16900 or bbay:A4V04_08065

12. Prephenate Dehydrogenase, EC 1.3.1.12
   NAD + Prephenate => NADH + CO2 + p-hydroxyphenylpyruvate  (cytosol)
   Genes: cdf:CD630_18390

13. Dahpsyn-Rxn.N, EC 2.5.1.54, 4.1.2.15
   Phosphoenolpyruvate + H2O + D-Erythrose4-phosphate => DAHP + Phosphate  (cytosol)
   Genes: cdf:CD630_18320 or cdf:CD630_14530

14. 3-Dehydroquinate-Synthase-Rxn.D, EC 4.2.3.4
   DAHP => Phosphate + 5-Dehydroquinate  (cytosol)
   Genes: cdf:CD630_18330

15. L-Arogenate hydro-lyase (decarboxylating), EC 4.2.1.51, 4.2.1.91
   H+ + Pretyrosine => H2O + CO2 + L-Phenylalanine  (cytosol)
   Genes: alq:C7Y71_000395 or ful:C4N20_13790 or lne:FZC33_18180 or cdf:CD630_18360 or fva:FV113G1_16900 or bbay:A4V04_08065

16. (1S,2R)-1-C-(Indol-3-Yl)Glycerol 3-Phosphate D-Glyceraldehyde-3-Phosphate-Lyase, EC 4.1.2.8, 4.2.1.20
   Indoleglycerol phosphate <=> indol + Glyceraldehyde3-phosphate  (cytosol)
   Genes: cst:CLOST_1979

17. L-Serine hydro-lyase (adding indoleglycerol-phosphate), EC 4.2.1.122, 4.2.1.20
   L-Serine + indol => L-Tryptophan + H2O  (cytosol)
   Genes: cst:CLOST_1979